One subsystem of combined_model (LewisLabUCSD/celegans_reconciliation), a genome-scale metabolic model of an organism or community that the file does not name: 135 reactions and 45 genes.

reaction | equation | compartment | EC | gene rule | PMID
RXN909_122_c | ATP + CoA + Hexanoate → Diphosphate + H+ + AMP + Hexanoyl-CoA (n-C6:0CoA) | cytosol | 6.2.1.3 | (acs-17) or (acs-2) or (acs-16) or (F47G6.2) or (acs-15) or (acs-18) or (R09E10.4) or (acs-3) or (acs-13) or (acs-14) | 12529643
Hexanoyl-CoA:(acceptor) 2,3-oxidoreductase | H+ + FAD + Hexanoyl-CoA (n-C6:0CoA) → FADH2 + trans-Hex-2-enoyl-CoA | cytosol | 1.3.3.6 | (F59F4.1) or (F58F9.7) or (F25C8.1) or (F08A8.4) or (F08A8.3) or (F08A8.2) or (acox-1) or (C48B4.1) | -
carnitine O-hexanoyltransferase | L-Carnitine + Hexanoyl-CoA (n-C6:0CoA) ⇌ L-Hexanoylcarnitine + CoA | cytosol | 2.3.1.137 | T20B3.1 | -
RXN909_98_c | H+ + FAD + Hexanoyl-CoA (n-C6:0CoA) → FADH2 + trans-Hex-2-enoyl-CoA | cytosol | 1.3.99.3 | (K09H11.1) or (acdh-8) | -
cerotoyl-CoA synthase | ATP + CoA + cerotate → Diphosphate + H+ + AMP + cerotoyl-CoA | cytosol | 6.2.1.3 | (acs-20) or (acs-14) or (acs-13) or (acs-3) or (R09E10.4) or (acs-18) or (acs-15) or (acs-16) or (acs-2) or (acs-17) or (F47G6.2) | 20111596, 12529643
RXN909_223_c | L-Carnitine + cerotoyl-CoA ⇌ cerotoylcarnitine + CoA | cytosol | 2.3.1.21 | (cpt-2) or (cpt-1) | -
cerotoyl-CoA dehydrogenase | H+ + FAD + cerotoyl-CoA → trans-hexacos-2-enoyl-[acp] + FADH2 | cytosol | 1.3.99.3 | (K09H11.1) or (acdh-8) | -
enoyl-CoA hydratase | trans-hexacos-2-enoyl-[acp] + H2O → (S)-3-hydroxyhexacosanoyl-CoA | cytosol | 4.2.1.17 | (ech-3) or (ech-5) or (ech-7) or (T08B2.7) or (ech-1) or (ech-6) | -
(S)-3-hydroxyacyl-CoA dehydrogenase | (S)-3-hydroxyhexacosanoyl-CoA + NAD+ → 3-oxohexacosanoyl-CoA + H+ + NADH | cytosol | 1.1.1.35 | (B0272.3) or (ech-8) or (ech-9) or (F54C8.1) or (hacd-1) | -
acetyl-CoA acyltransferase | 3-oxohexacosanoyl-CoA + CoA → tetracosanoyl-CoA + Acetyl-CoA | cytosol | 2.3.1.16 | F53A2.7 | -
carnitine O-acetyltransferase | L-Carnitine + Acetyl-CoA ⇌ CoA + O-Acetylcarnitine | cytosol | 2.3.1.7 | B0395.3 | -
butanoyl-CoA:acetyl-CoA C-butanoyltransferase | Acetyl-CoA + Butanoyl-CoA ⇌ CoA + 3-Oxohexanoyl-CoA | cytosol | 2.3.1.9 | (kat-1) or (T02G5.7) or (T02G5.4) or (F53A2.7) | 18050505, 15996007, 18522834
(S)-hydroxyhexanoyl-CoA:NAD+ oxidoreductase | NAD+ + (S)-3-Hydroxyhexanoyl-CoA ⇌ H+ + NADH + 3-Oxohexanoyl-CoA | cytosol | 1.1.1.211 | (T08B2.7) or (ech-1) | -
acyl-CoA dehydrogenase | tetracosanoyl-CoA + H+ + FAD → trans-tetracos-2-enoyl-CoA + FADH2 | cytosol | 1.3.99.3 | (K09H11.1) or (acdh-8) | -
enoyl-CoA hydratase | trans-tetracos-2-enoyl-CoA + H2O → 3-hydroxytetracosanoyl-CoA | cytosol | 4.2.1.17 | (ech-3) or (ech-5) or (ech-7) or (T08B2.7) or (ech-1) or (ech-6) | -
3-hydroxyacyl-CoA dehydrogenase | 3-hydroxytetracosanoyl-CoA + NAD+ → 3-oxotetracosanoyl-CoA + H+ + NADH | cytosol | 1.1.1.35 | (B0272.3) or (ech-8) or (ech-9) or (F54C8.1) or (hacd-1) | -
acetyl-CoA acyltransferase | 3-oxotetracosanoyl-CoA + CoA → docosanoyl-CoA + Acetyl-CoA | cytosol | 2.3.1.16 | F53A2.7 | -
RXN909_225_c | docosanoyl-CoA + L-Carnitine ⇌ CoA + docosanoylcarnitine | cytosol | 2.3.1.21 | (cpt-2) or (cpt-1) | -
Docosanoyl-CoA dehydrogenase | docosanoyl-CoA + H+ + FAD → trans-2-docos-enoyl-CoA + FADH2 | cytosol | 1.3.99.3 | (K09H11.1) or (acdh-8) | -
enoyl-CoA hydratase | H2O + trans-2-docos-enoyl-CoA → 3-hydroxydocosanoyl-CoA | cytosol | 4.2.1.17 | (ech-3) or (ech-5) or (ech-7) or (T08B2.7) or (ech-1) or (ech-6) | -
3-hydroxyacyl-CoA dehydrogenase | 3-hydroxydocosanoyl-CoA + NAD+ → H+ + NADH + 3-oxo-behenyl-CoA | cytosol | 1.1.1.35 | (B0272.3) or (ech-8) or (ech-9) or (F54C8.1) or (hacd-1) | -
acetyl-CoA acyltransferase | CoA + 3-oxo-behenyl-CoA → Acetyl-CoA + arachidoyl-CoA | cytosol | 2.3.1.16 | F53A2.7 | -
RXN909_170_c | H+ + FAD + arachidoyl-CoA → trans-eicos-2-enoyl-CoA + FADH2 | cytosol | 1.3.99.3 | (K09H11.1) or (acdh-8) | -
enoyl-CoA hydratase | trans-eicos-2-enoyl-CoA + H2O → 3-hydroxyicosanoyl-CoA | cytosol | 4.2.1.17 | (T08B2.7) or (ech-6) or (ech-7) or (ech-5) or (ech-3) or (ech-1) | -
3-hydroxyacyl-CoA dehydrogenase | 3-hydroxyicosanoyl-CoA + NAD+ → 3-oxoicosanoyl-CoA + H+ + NADH | cytosol | 1.1.1.35 | (hacd-1) or (B0272.3) or (F54C8.1) or (ech-9) or (ech-8) | -
acetyl-CoA acyltransferase | 3-oxoicosanoyl-CoA + CoA → Acetyl-CoA + Stearoyl-CoA (n-C18:0CoA) | cytosol | 2.3.1.16 | F53A2.7 | -
Stearoyl-CoA Carnitine transferase | L-Carnitine + Stearoyl-CoA (n-C18:0CoA) → octadecanoylcarnitine + CoA | cytosol | 2.3.1.21 | (cpt-2) or (cpt-1) | -
steroyl-CoA oxidase | H+ + FAD + Stearoyl-CoA (n-C18:0CoA) → FADH2 + trans-Octadec-2-enoyl-CoA | cytosol | 1.3.3.6 | (C48B4.1) or (F08A8.2) or (F08A8.3) or (F08A8.4) or (F25C8.1) or (F58F9.7) or (F59F4.1) or (acox-1) | -
(S)-3-Hydroxyoctadecanoyl-CoA hydro-lyase | H2O + trans-Octadec-2-enoyl-CoA → (S)-3-Hydroxyoctadecanoyl-CoA | cytosol | 4.2.1.17 | (ech-6) or (ech-3) or (ech-5) or (ech-7) or (T08B2.7) or (ech-1) | -
(S)-3-Hydroxyoctadecanoyl-CoA:NAD+ oxidoreductase | NAD+ + (S)-3-Hydroxyoctadecanoyl-CoA → H+ + NADH + 3-oxo-stearoyl-CoA | cytosol | 1.1.1.35 | (B0272.3) or (ech-8) or (ech-9) or (F54C8.1) or (hacd-1) | -
palmitoyl-CoA:acetylCoA C-palmitoyltransferase | CoA + 3-oxo-stearoyl-CoA → Acetyl-CoA + Palmitoyl-CoA (n-C16:0CoA) | cytosol | 2.3.1.16 | F53A2.7 | -
Palmitoyl-CoA:oxygen 2-oxidoreductase | H+ + FAD + Palmitoyl-CoA (n-C16:0CoA) ⇌ FADH2 + trans-Hexadec-2-enoyl-CoA | cytosol | 1.3.99.3 | (K09H11.1) or (acdh-8) | -
Palmitoyl-CoA:oxygen 2-oxidoreductase | FADH2 + trans-Hexadec-2-enoyl-CoA ⇌ H+ + FAD + Palmitoyl-CoA (n-C16:0CoA) | cytosol | 1.3.3.6 | (F59F4.1) or (F58F9.7) or (F25C8.1) or (F08A8.4) or (F08A8.3) or (F08A8.2) or (acox-1) or (C48B4.1) | -
Palmitoyl-CoA:L-carnitine O-palmitoyltransferase | L-Carnitine + Palmitoyl-CoA (n-C16:0CoA) ⇌ L-Palmitoylcarnitine + CoA | cytosol | 2.3.1.21 | (cpt-2) or (cpt-1) | -
(S)-3-Hydroxyoctadecanoyl-CoA:NAD+ oxidoreductase | NAD+ + (S)-3-Hydroxyoctadecanoyl-CoA → H+ + NADH + 3-oxo-stearoyl-CoA | cytosol | 1.1.1.211 | (ech-1) or (T08B2.7) | -
stearoyl-CoA oxidase | H+ + FAD + Stearoyl-CoA (n-C18:0CoA) → FADH2 + trans-Octadec-2-enoyl-CoA | cytosol | 1.3.99.3 | (K09H11.1) or (acdh-8) | -
RXN909_226_c | L-Carnitine + arachidoyl-CoA ⇌ CoA + arachidoylcarnitine | cytosol | 2.3.1.21 | (cpt-2) or (cpt-1) | -
RXN909_224_c | tetracosanoyl-CoA + L-Carnitine ⇌ CoA + tetracosanoylcarnitine | cytosol | 2.3.1.21 | (cpt-2) or (cpt-1) | -
RXN909_122_m | ATP + CoA + Hexanoate → Diphosphate + H+ + AMP + Hexanoyl-CoA (n-C6:0CoA) | mitochondrion | 6.2.1.3 | (acs-2) or (acs-15) or (acs-18) or (R09E10.4) | 12529643
Hexanoyl-CoA:(acceptor) 2,3-oxidoreductase | H+ + FAD + Hexanoyl-CoA (n-C6:0CoA) → FADH2 + trans-Hex-2-enoyl-CoA | mitochondrion | 1.3.3.6 | (F08A8.4) or (acox-1) | -
carnitine O-hexanoyltransferase | L-Carnitine + Hexanoyl-CoA (n-C6:0CoA) ⇌ L-Hexanoylcarnitine + CoA | mitochondrion | 2.3.1.137 | T20B3.1 | -
RXN909_98_m | H+ + FAD + Hexanoyl-CoA (n-C6:0CoA) → FADH2 + trans-Hex-2-enoyl-CoA | mitochondrion | 1.3.99.3 | (acdh-3) or (acdh-7) or (acdh-10) or (acdh-8) | -
cerotoyl-CoA synthase | ATP + CoA + cerotate → Diphosphate + H+ + AMP + cerotoyl-CoA | mitochondrion | 6.2.1.3 | (acs-20) or (R09E10.4) or (acs-18) or (acs-15) or (acs-2) | 20111596, 12529643
RXN909_223_m | L-Carnitine + cerotoyl-CoA ⇌ cerotoylcarnitine + CoA | mitochondrion | 2.3.1.21 | cpt-1 | -
cerotoyl-CoA dehydrogenase | H+ + FAD + cerotoyl-CoA → trans-hexacos-2-enoyl-CoA + FADH2 | mitochondrion | 1.3.99.3 | (acdh-7) or (acdh-8) or (acdh-10) | -
enoyl-CoA hydratase | trans-hexacos-2-enoyl-CoA + H2O → (S)-3-hydroxyhexacosanoyl-CoA | mitochondrion | 4.2.1.17 | (ech-3) or (ech-5) or (ech-7) or (ech-1) or (ech-6) | -
(S)-3-hydroxyacyl-CoA dehydrogenase | (S)-3-hydroxyhexacosanoyl-CoA + NAD+ → 3-oxohexacosanoyl-CoA + H+ + NADH | mitochondrion | 1.1.1.35 | (B0272.3) or (ech-9) or (F54C8.1) | -
acetyl-CoA acyltransferase | 3-oxohexacosanoyl-CoA + CoA → tetracosanoyl-CoA + Acetyl-CoA | mitochondrion | 2.3.1.16 | (B0303.3) or (F53A2.7) | -
carnitine O-acetyltransferase | L-Carnitine + Acetyl-CoA ⇌ CoA + O-Acetylcarnitine | mitochondrion | 2.3.1.7 | B0395.3 | -
butanoyl-CoA:acetyl-CoA C-butanoyltransferase | Acetyl-CoA + Butanoyl-CoA ⇌ CoA + 3-Oxohexanoyl-CoA | mitochondrion | 2.3.1.9 | (kat-1) or (F53A2.7) | 18050505, 15996007, 18522834
(S)-hydroxyhexanoyl-CoA:NAD+ oxidoreductase | NAD+ + (S)-3-Hydroxyhexanoyl-CoA ⇌ H+ + NADH + 3-Oxohexanoyl-CoA | mitochondrion | 1.1.1.211 | ech-1 | -
RXN909_224_m | tetracosanoyl-CoA + L-Carnitine ⇌ CoA + tetracosanoylcarnitine | mitochondrion | 2.3.1.21 | cpt-1 | -
acyl-CoA dehydrogenase | tetracosanoyl-CoA + H+ + FAD → trans-tetracos-2-enoyl-CoA + FADH2 | mitochondrion | 1.3.99.3 | (acdh-7) or (acdh-8) or (acdh-10) | -
enoyl-CoA hydratase | trans-tetracos-2-enoyl-CoA + H2O → 3-hydroxytetracosanoyl-CoA | mitochondrion | 4.2.1.17 | (ech-3) or (ech-5) or (ech-7) or (ech-1) or (ech-6) | -
3-hydroxyacyl-CoA dehydrogenase | 3-hydroxytetracosanoyl-CoA + NAD+ → 3-oxotetracosanoyl-CoA + H+ + NADH | mitochondrion | 1.1.1.35 | (B0272.3) or (ech-9) or (F54C8.1) | -
acetyl-CoA acyltransferase | 3-oxotetracosanoyl-CoA + CoA → docosanoyl-CoA + Acetyl-CoA | mitochondrion | 2.3.1.16 | (B0303.3) or (F53A2.7) | -
RXN909_225_m | docosanoyl-CoA + L-Carnitine ⇌ CoA + docosanoylcarnitine | mitochondrion | 2.3.1.21 | cpt-1 | -
Docosanoyl-CoA dehydrogenase | docosanoyl-CoA + H+ + FAD → trans-2-docos-enoyl-CoA + FADH2 | mitochondrion | 1.3.99.3 | (acdh-7) or (acdh-8) or (acdh-10) | -
enoyl-CoA hydratase | H2O + trans-2-docos-enoyl-CoA → 3-hydroxydocosanoyl-CoA | mitochondrion | 4.2.1.17 | (ech-3) or (ech-5) or (ech-7) or (ech-1) or (ech-6) | -
3-hydroxyacyl-CoA dehydrogenase | 3-hydroxydocosanoyl-CoA + NAD+ → H+ + NADH + 3-oxo-behenyl-CoA | mitochondrion | 1.1.1.35 | (B0272.3) or (ech-9) or (F54C8.1) | -
acetyl-CoA acyltransferase | CoA + 3-oxo-behenyl-CoA → Acetyl-CoA + arachidoyl-CoA | mitochondrion | 2.3.1.16 | (B0303.3) or (F53A2.7) | -
RXN909_170_m | H+ + FAD + arachidoyl-CoA → trans-eicos-2-enoyl-CoA + FADH2 | mitochondrion | 1.3.99.3 | (acdh-7) or (acdh-8) or (acdh-10) | -
enoyl-CoA hydratase | trans-eicos-2-enoyl-CoA + H2O → 3-hydroxyicosanoyl-CoA | mitochondrion | 4.2.1.17 | (ech-6) or (ech-7) or (ech-5) or (ech-3) or (ech-1) | -
3-hydroxyacyl-CoA dehydrogenase | 3-hydroxyicosanoyl-CoA + NAD+ → 3-oxoicosanoyl-CoA + H+ + NADH | mitochondrion | 1.1.1.35 | (B0272.3) or (F54C8.1) or (ech-9) | -
acetyl-CoA acyltransferase | 3-oxoicosanoyl-CoA + CoA → Acetyl-CoA + Stearoyl-CoA (n-C18:0CoA) | mitochondrion | 2.3.1.16 | (B0303.3) or (F53A2.7) | -
Stearoyl-CoA Carnitine transferase | L-Carnitine + Stearoyl-CoA (n-C18:0CoA) → octadecanoylcarnitine + CoA | mitochondrion | 2.3.1.21 | cpt-1 | -
steroyl-CoA oxidase | H+ + FAD + Stearoyl-CoA (n-C18:0CoA) → FADH2 + trans-Octadec-2-enoyl-CoA | mitochondrion | 1.3.3.6 | (F08A8.4) or (acox-1) | -
(S)-3-Hydroxyoctadecanoyl-CoA hydro-lyase | H2O + trans-Octadec-2-enoyl-CoA → (S)-3-Hydroxyoctadecanoyl-CoA | mitochondrion | 4.2.1.17 | (ech-6) or (ech-3) or (ech-5) or (ech-7) or (ech-1) | -
(S)-3-Hydroxyoctadecanoyl-CoA:NAD+ oxidoreductase | NAD+ + (S)-3-Hydroxyoctadecanoyl-CoA → H+ + NADH + 3-oxo-stearoyl-CoA | mitochondrion | 1.1.1.35 | (B0272.3) or (ech-9) or (F54C8.1) | -
palmitoyl-CoA:acetylCoA C-palmitoyltransferase | CoA + 3-oxo-stearoyl-CoA → Acetyl-CoA + Palmitoyl-CoA (n-C16:0CoA) | mitochondrion | 2.3.1.16 | (B0303.3) or (F53A2.7) | -
Palmitoyl-CoA:oxygen 2-oxidoreductase | H+ + FAD + Palmitoyl-CoA (n-C16:0CoA) ⇌ FADH2 + trans-Hexadec-2-enoyl-CoA | mitochondrion | 1.3.99.3 | (acdh-7) or (acdh-10) or (acdh-8) | -
Palmitoyl-CoA:oxygen 2-oxidoreductase | FADH2 + trans-Hexadec-2-enoyl-CoA ⇌ H+ + FAD + Palmitoyl-CoA (n-C16:0CoA) | mitochondrion | 1.3.3.6 | (F08A8.4) or (acox-1) | -
Palmitoyl-CoA:L-carnitine O-palmitoyltransferase | L-Carnitine + Palmitoyl-CoA (n-C16:0CoA) ⇌ L-Palmitoylcarnitine + CoA | mitochondrion | 2.3.1.21 | cpt-1 | -
(S)-3-Hydroxyoctadecanoyl-CoA:NAD+ oxidoreductase | NAD+ + (S)-3-Hydroxyoctadecanoyl-CoA → H+ + NADH + 3-oxo-stearoyl-CoA | mitochondrion | 1.1.1.211 | ech-1 | -
stearoyl-CoA oxidase | H+ + FAD + Stearoyl-CoA (n-C18:0CoA) → FADH2 + trans-Octadec-2-enoyl-CoA | mitochondrion | 1.3.99.3 | (acdh-10) or (acdh-8) or (acdh-7) | -
RXN909_226_m | L-Carnitine + arachidoyl-CoA ⇌ CoA + arachidoylcarnitine | mitochondrion | 2.3.1.21 | cpt-1 | -
arachidoyl-CoA synthase | ATP + CoA + arachidate → Diphosphate + H+ + AMP + arachidoyl-CoA | cytosol | 6.2.1.3 | (acs-13) or (acs-14) or (acs-3) or (R09E10.4) or (acs-18) or (acs-15) or (acs-16) or (acs-2) or (acs-17) or (F47G6.2) | 12529643
arachidoyl-CoA synthase | ATP + CoA + arachidate → Diphosphate + H+ + AMP + arachidoyl-CoA | mitochondrion | 6.2.1.3 | (R09E10.4) or (acs-18) or (acs-15) or (acs-2) | 12529643
caprate:CoA-ligase | ATP + CoA + caprate → Diphosphate + H+ + AMP + decanoyl-CoA | mitochondrion | 6.2.1.3 | (acs-2) or (acs-15) or (acs-18) or (R09E10.4) | 12529643
Decanoyl-CoA:(acceptor) 2,3-oxidoreductase | H+ + FAD + decanoyl-CoA → FADH2 + trans-Dec-2-enoyl-CoA | mitochondrion | 1.3.99.3 | (acdh-7) or (acdh-10) or (acdh-8) | -
Decanoyl-CoA:(acceptor) 2,3-oxidoreductase | H+ + FAD + decanoyl-CoA → FADH2 + trans-Dec-2-enoyl-CoA | mitochondrion | 1.3.3.6 | (F08A8.4) or (acox-1) | -
decanoyl CoA carnitine transferase | L-Carnitine + decanoyl-CoA ⇌ decanoylcarnitine + CoA | mitochondrion | 2.3.1.21 | cpt-1 | -
caprate:CoA-ligase | ATP + CoA + caprate → Diphosphate + H+ + AMP + decanoyl-CoA | cytosol | 6.2.1.3 | (acs-17) or (acs-2) or (acs-16) or (F47G6.2) or (acs-15) or (acs-18) or (R09E10.4) or (acs-3) or (acs-13) or (acs-14) | 12529643
Decanoyl-CoA:(acceptor) 2,3-oxidoreductase | H+ + FAD + decanoyl-CoA → FADH2 + trans-Dec-2-enoyl-CoA | cytosol | 1.3.99.3 | (K09H11.1) or (acdh-8) | -
Decanoyl-CoA:(acceptor) 2,3-oxidoreductase | H+ + FAD + decanoyl-CoA → FADH2 + trans-Dec-2-enoyl-CoA | cytosol | 1.3.3.6 | (F59F4.1) or (F58F9.7) or (F25C8.1) or (F08A8.4) or (F08A8.3) or (F08A8.2) or (acox-1) or (C48B4.1) | -
decanoyl CoA carnitine transferase | L-Carnitine + decanoyl-CoA ⇌ decanoylcarnitine + CoA | cytosol | 2.3.1.21 | (cpt-2) or (cpt-1) | -
RXN909_95_m | NAD+ + (S)-3-hydroxyoctanoyl-CoA ⇌ H+ + NADH + 3-oxooctanoyl-CoA | mitochondrion | 1.1.1.211 | ech-1 | -
RXN909_95_c | NAD+ + (S)-3-hydroxyoctanoyl-CoA ⇌ H+ + NADH + 3-oxooctanoyl-CoA | cytosol | 1.1.1.211 | (T08B2.7) or (ech-1) | -
laurate:CoA-ligase | ATP + CoA + Dodecanoate (n-C12:0) → Diphosphate + H+ + AMP + Dodecanoyl-CoA (n-C12:0CoA) | cytosol | 6.2.1.3 | (acs-17) or (acs-2) or (acs-16) or (F47G6.2) or (acs-15) or (acs-18) or (R09E10.4) or (acs-3) or (acs-13) or (acs-14) | 12529643
RXN909_133_c | L-Carnitine + Dodecanoyl-CoA (n-C12:0CoA) ⇌ lauroylcarnitine + CoA | cytosol | 2.3.1.21 | (cpt-2) or (cpt-1) | -
RXN909_82_c | H+ + FAD + Dodecanoyl-CoA (n-C12:0CoA) → FADH2 + trans-Dodec-2-enoyl-CoA | cytosol | 1.3.99.3 | (K09H11.1) or (acdh-8) | -
Lauroyl-CoA:(acceptor) 2,3-oxidoreductase | H+ + FAD + Dodecanoyl-CoA (n-C12:0CoA) → FADH2 + trans-Dodec-2-enoyl-CoA | cytosol | 1.3.3.6 | (F59F4.1) or (F58F9.7) or (F25C8.1) or (F08A8.4) or (F08A8.3) or (F08A8.2) or (acox-1) or (C48B4.1) | -
laurate:CoA-ligase | ATP + CoA + Dodecanoate (n-C12:0) → Diphosphate + H+ + AMP + Dodecanoyl-CoA (n-C12:0CoA) | mitochondrion | 6.2.1.3 | (acs-2) or (acs-15) or (acs-18) or (R09E10.4) | 12529643
RXN909_133_m | L-Carnitine + Dodecanoyl-CoA (n-C12:0CoA) ⇌ lauroylcarnitine + CoA | mitochondrion | 2.3.1.21 | cpt-1 | -
RXN909_82_m | H+ + FAD + Dodecanoyl-CoA (n-C12:0CoA) → FADH2 + trans-Dodec-2-enoyl-CoA | mitochondrion | 1.3.99.3 | (acdh-7) or (acdh-10) or (acdh-8) | -
Lauroyl-CoA:(acceptor) 2,3-oxidoreductase | H+ + FAD + Dodecanoyl-CoA (n-C12:0CoA) → FADH2 + trans-Dodec-2-enoyl-CoA | mitochondrion | 1.3.3.6 | (F08A8.4) or (acox-1) | -
(S)-hydroxydecanoyl-CoA:NAD+ oxidoreductase | NAD+ + (S)-3-Hydroxydecanoyl-CoA ⇌ H+ + NADH + 3-Oxodecanoyl-CoA | cytosol | 1.1.1.211 | (T08B2.7) or (ech-1) | -
(S)-hydroxydecanoyl-CoA:NAD+ oxidoreductase | NAD+ + (S)-3-Hydroxydecanoyl-CoA ⇌ H+ + NADH + 3-Oxodecanoyl-CoA | mitochondrion | 1.1.1.211 | ech-1 | -
stearoyl-CoA synthase | ATP + CoA + octadecanoate (n-C18:0) → Diphosphate + H+ + AMP + Stearoyl-CoA (n-C18:0CoA) | mitochondrion | 6.2.1.3 | (acs-2) or (acs-15) or (acs-18) or (R09E10.4) | 12529643
stearoyl-CoA synthase | ATP + CoA + octadecanoate (n-C18:0) → Diphosphate + H+ + AMP + Stearoyl-CoA (n-C18:0CoA) | cytosol | 6.2.1.3 | (F47G6.2) or (acs-17) or (acs-2) or (acs-16) or (acs-15) or (acs-18) or (R09E10.4) or (acs-3) or (acs-13) or (acs-14) | 12529643
(S)-3-Hydroxyhexadecanoyl-CoA:NAD+ oxidoreductase | NAD+ + (S)-3-Hydroxyhexadecanoyl-CoA ⇌ H+ + NADH + 3-Oxohexadecanoyl-CoA | cytosol | 1.1.1.35 | (hacd-1) or (F54C8.1) or (ech-9) or (ech-8) or (B0272.3) | -
(S)-3-Hydroxyhexadecanoyl-CoA:NAD+ oxidoreductase | NAD+ + (S)-3-Hydroxyhexadecanoyl-CoA ⇌ H+ + NADH + 3-Oxohexadecanoyl-CoA | mitochondrion | 1.1.1.35 | (F54C8.1) or (ech-9) or (B0272.3) | -
butyrate:CoA-ligase | ATP + CoA + butyrate → Diphosphate + H+ + AMP + Butanoyl-CoA | cytosol | 6.2.1.3 | (acs-17) or (acs-2) or (acs-16) or (F47G6.2) or (acs-15) or (acs-18) or (R09E10.4) or (acs-3) or (acs-13) or (acs-14) | 12529643
Butanoyl-CoA:oxygen 2-oxidoreductase | H+ + FAD + Butanoyl-CoA → FADH2 + Crotonoyl-CoA | cytosol | 1.3.99.3 | (K09H11.1) or (acdh-8) | -
carnitine butyryl coenzyme A transferase | L-Carnitine + Butanoyl-CoA ⇌ O-Butanoylcarnitine + CoA | cytosol | 2.3.1.7 | B0395.3 | -
Butanoyl-CoA:oxygen 2-oxidoreductase | H+ + FAD + Butanoyl-CoA → FADH2 + Crotonoyl-CoA | cytosol | 1.3.3.6 | (F59F4.1) or (F58F9.7) or (F25C8.1) or (F08A8.4) or (F08A8.3) or (F08A8.2) or (acox-1) or (C48B4.1) | -
butyrate:CoA-ligase | ATP + CoA + butyrate → Diphosphate + H+ + AMP + Butanoyl-CoA | mitochondrion | 6.2.1.3 | (acs-2) or (acs-15) or (acs-18) or (R09E10.4) | 12529643
Butanoyl-CoA:oxygen 2-oxidoreductase | H+ + FAD + Butanoyl-CoA → FADH2 + Crotonoyl-CoA | mitochondrion | 1.3.99.3 | (acdh-3) or (acdh-7) or (acdh-10) or (acdh-8) | -
carnitine butyryl coenzyme A transferase | L-Carnitine + Butanoyl-CoA ⇌ O-Butanoylcarnitine + CoA | mitochondrion | 2.3.1.7 | B0395.3 | -
Butanoyl-CoA:oxygen 2-oxidoreductase | H+ + FAD + Butanoyl-CoA → FADH2 + Crotonoyl-CoA | mitochondrion | 1.3.3.6 | (F08A8.4) or (acox-1) | -
octanoate:CoA-ligase | ATP + CoA + octanoate → Diphosphate + H+ + AMP + Octanoyl-CoA (n-C8:0CoA) | mitochondrion | 6.2.1.3 | (acs-2) or (acs-15) or (acs-18) or (R09E10.4) | 12529643
carnitine ocanoyl CoA transferase | L-Carnitine + Octanoyl-CoA (n-C8:0CoA) → L-octanoylcarnitine + CoA | mitochondrion | 2.3.1.21 | cpt-1 | -
carnitine O-octanoyltransferase | L-Carnitine + Octanoyl-CoA (n-C8:0CoA) ⇌ L-octanoylcarnitine + CoA | mitochondrion | 2.3.1.137 | T20B3.1 | -
Octanoyl-CoA:oxygen 2-oxidoreductase | H+ + FAD + Octanoyl-CoA (n-C8:0CoA) → FADH2 + trans-Oct-2-enoyl-CoA | mitochondrion | 1.3.3.6 | (F08A8.4) or (acox-1) | -
Octanoyl-CoA:oxygen 2-oxidoreductase | H+ + FAD + Octanoyl-CoA (n-C8:0CoA) → FADH2 + trans-Oct-2-enoyl-CoA | mitochondrion | 1.3.99.3 | (acdh-7) or (acdh-10) or (acdh-8) | -
octanoate:CoA-ligase | ATP + CoA + octanoate → Diphosphate + H+ + AMP + Octanoyl-CoA (n-C8:0CoA) | cytosol | 6.2.1.3 | (acs-17) or (acs-2) or (acs-16) or (F47G6.2) or (acs-15) or (acs-18) or (R09E10.4) or (acs-3) or (acs-13) or (acs-14) | 12529643
carnitine ocanoyl CoA transferase | L-Carnitine + Octanoyl-CoA (n-C8:0CoA) → L-octanoylcarnitine + CoA | cytosol | 2.3.1.21 | (cpt-2) or (cpt-1) | -
carnitine O-octanoyltransferase | L-Carnitine + Octanoyl-CoA (n-C8:0CoA) ⇌ L-octanoylcarnitine + CoA | cytosol | 2.3.1.137 | T20B3.1 | -
Octanoyl-CoA:oxygen 2-oxidoreductase | H+ + FAD + Octanoyl-CoA (n-C8:0CoA) → FADH2 + trans-Oct-2-enoyl-CoA | cytosol | 1.3.3.6 | (F59F4.1) or (F58F9.7) or (F25C8.1) or (F08A8.4) or (F08A8.3) or (F08A8.2) or (acox-1) or (C48B4.1) | -
Octanoyl-CoA:oxygen 2-oxidoreductase | H+ + FAD + Octanoyl-CoA (n-C8:0CoA) → FADH2 + trans-Oct-2-enoyl-CoA | cytosol | 1.3.99.3 | (K09H11.1) or (acdh-8) | -
lignoceroyl-CoA synthase | ATP + CoA + lignocerate → tetracosanoyl-CoA + Diphosphate + H+ + AMP | mitochondrion | 6.2.1.3 | (acs-20) or (R09E10.4) or (acs-18) or (acs-15) or (acs-2) | 20111596, 12529643
Acetoacetate--CoA ligase | Acetoacetate + ATP + CoA → Diphosphate + H+ + AMP + Acetoacetyl-CoA | cytosol | 6.2.1.16 | sur-5 | -
lignoceroyl-CoA synthase | ATP + CoA + lignocerate → tetracosanoyl-CoA + Diphosphate + H+ + AMP | cytosol | 6.2.1.3 | (acs-20) or (acs-14) or (acs-13) or (acs-3) or (R09E10.4) or (acs-18) or (acs-15) or (acs-16) or (acs-2) or (acs-17) or (F47G6.2) | 20111596, 12529643
Behenoyl-CoA synthase | ATP + CoA + behenate → docosanoyl-CoA + Diphosphate + H+ + AMP | cytosol | 6.2.1.3 | (acs-20) or (acs-14) or (acs-13) or (acs-3) or (R09E10.4) or (acs-18) or (acs-15) or (acs-16) or (acs-2) or (acs-17) or (F47G6.2) | 20111596, 12529643
Behenoyl-CoA synthase | ATP + CoA + behenate → docosanoyl-CoA + Diphosphate + H+ + AMP | mitochondrion | 6.2.1.3 | (acs-20) or (R09E10.4) or (acs-18) or (acs-15) or (acs-2) | 20111596, 12529643
(S)-3-Hydroxytetradecanoyl-CoA:NAD+ oxidoreductase | NAD+ + (S)-3-hydroxytetradecanoyl-CoA → H+ + NADH + 3-Oxotetradecanoyl-CoA | mitochondrion | 1.1.1.35 | (F54C8.1) or (ech-9) or (B0272.3) | -
(S)-3-Hydroxytetradecanoyl-CoA:NAD+ oxidoreductase | NAD+ + (S)-3-hydroxytetradecanoyl-CoA → H+ + NADH + 3-Oxotetradecanoyl-CoA | cytosol | 1.1.1.35 | (hacd-1) or (F54C8.1) or (ech-9) or (ech-8) or (B0272.3) | -
myristate:CoA ligase | ATP + CoA + tetradecanoate (n-C14:0) → Diphosphate + H+ + AMP + Tetradecanoyl-CoA (n-C14:0CoA) | mitochondrion | 6.2.1.3 | (acs-2) or (acs-15) or (acs-18) or (R09E10.4) | 12529643
carnitine O-myristoyltransferase | L-Carnitine + Tetradecanoyl-CoA (n-C14:0CoA) ⇌ L-Myristoylcarnitine + CoA | mitochondrion | 2.3.1.21 | cpt-1 | -
Tetradecanoyl-CoA:(acceptor) 2,3-oxidoreductase | H+ + FAD + Tetradecanoyl-CoA (n-C14:0CoA) → FADH2 + trans-Tetradec-2-enoyl-CoA | mitochondrion | 1.3.3.6 | (F08A8.4) or (acox-1) | -
Tetradecanoyl-CoA:(acceptor) 2,3-oxidoreductase | H+ + FAD + Tetradecanoyl-CoA (n-C14:0CoA) → FADH2 + trans-Tetradec-2-enoyl-CoA | mitochondrion | 1.3.99.3 | (acdh-7) or (acdh-10) or (acdh-8) | -
myristate:CoA ligase | ATP + CoA + tetradecanoate (n-C14:0) → Diphosphate + H+ + AMP + Tetradecanoyl-CoA (n-C14:0CoA) | cytosol | 6.2.1.3 | (acs-17) or (F47G6.2) or (acs-2) or (acs-16) or (acs-15) or (acs-18) or (R09E10.4) or (acs-3) or (acs-13) or (acs-14) | 12529643
carnitine O-myristoyltransferase | L-Carnitine + Tetradecanoyl-CoA (n-C14:0CoA) ⇌ L-Myristoylcarnitine + CoA | cytosol | 2.3.1.21 | (cpt-2) or (cpt-1) | -
Tetradecanoyl-CoA:(acceptor) 2,3-oxidoreductase | H+ + FAD + Tetradecanoyl-CoA (n-C14:0CoA) → FADH2 + trans-Tetradec-2-enoyl-CoA | cytosol | 1.3.3.6 | (F59F4.1) or (F58F9.7) or (F25C8.1) or (F08A8.4) or (F08A8.3) or (F08A8.2) or (acox-1) or (C48B4.1) | -
Tetradecanoyl-CoA:(acceptor) 2,3-oxidoreductase | H+ + FAD + Tetradecanoyl-CoA (n-C14:0CoA) → FADH2 + trans-Tetradec-2-enoyl-CoA | cytosol | 1.3.99.3 | (K09H11.1) or (acdh-8) | -

Genes: cpt-1, cpt-2, K09H11.1, acdh-8, acs-17, acs-2, acs-16, F47G6.2, acs-15, acs-18, R09E10.4, acs-3, acs-13, acs-14, acs-20, acdh-7, acdh-10, F08A8.4, acox-1, B0272.3, ech-8, ech-9, F54C8.1, hacd-1, C48B4.1, F08A8.2, F08A8.3, F25C8.1, F58F9.7, F59F4.1, B0395.3, ech-1, T08B2.7, T20B3.1, acdh-3, F53A2.7, B0303.3, ech-3, ech-5, ech-7, ech-6, sur-5, kat-1, T02G5.7, T02G5.4

Subsystem: fatty acid degradation